One subsystem of Lactobacillus_SEED_model (SizheQiu/LbPtEPS), a genome-scale metabolic model of an organism or community that the file does not name: 3 reactions and 1 gene.
The model file names no subsystems; reactions are grouped by the subsystem or pathway that their identifiers have in BiGG, VMH, KEGG or MetaCyc, so a group may be only a fragment of its pathway.

reaction | equation | compartment | EC | gene rule | PMID
L-Isoleucine:2-oxoglutarate aminotransferase | 2-Oxoglutarate + L-Isoleucine <=> L-Glutamate + 3MOP | cytosol_0 | 2.6.1.42 | 1_2034 | -
L-Valine:2-oxoglutarate aminotransferase | 2-Oxoglutarate + L-Valine <=> L-Glutamate + 3-Methyl-2-oxobutanoate | cytosol_0 | 2.6.1.42, 2.6.1.6 | 1_2034 | -
L-Leucine:2-oxoglutarate aminotransferase | 2-Oxoglutarate + L-Leucine <=> L-Glutamate + 4MOP | cytosol_0 | 2.6.1.42, 2.6.1.6, 2.6.1.67 | 1_2034 | -

Subsystem: Valine, leucine and isoleucine degradation